Gut microbiome atlas model msp_0131: Reactions with no subsystem (part 2 of 3)
Organism: Phascolarctobacterium faecium (metagenomic species pangenome msp_0131)
519 reactions.

162. CDP-diacylglycerol synthetase (n-C14:0), EC 2.7.7.41
   CTP + 1,2-ditetradecanoyl-sn-glycerol 3-phosphate <=> PPi + CDP-1,2-ditetradecanoylglycerol  (cytosol)

163. Phosphatidylglycerol synthase (n-C14:0), EC 2.7.8.5
   Glycerol-3-phosphate + CDP-1,2-ditetradecanoylglycerol <=> CMP + Phosphatidylglycerophosphate ditetradecanoyl  (cytosol)

164. phosphatidylglycerol phosphate phosphatase (n-C14:0), EC 3.1.3.27
   H2O + Phosphatidylglycerophosphate ditetradecanoyl => Phosphate + H+ + Phosphatidylglycerol ditetradecanoyl  (cytosol)

165. Phospholipase A1 (phosphatidylglycerol, n-C14:0) (periplasm), EC 3.1.1.32
   H2O + Phosphatidylglycerol ditetradecanoyl => H+ + Myristic acid + 2-Acyl-sn-glycero-3-phosphoglycerol tetradecanoyl  (cytosol)

166. Phosphatidylserine syntase (n-C14:0), EC 2.7.8.8
   L-Serine + CDP-1,2-ditetradecanoylglycerol => CMP + H+ + phosphatidylserine ditetradecanoyl  (cytosol)

167. Phosphatidylserine decarboxylase (n-C14:0), EC 4.1.1.65
   2 H+ + phosphatidylserine ditetradecanoyl <=> CO2 + phosphatidylethanolamine ditetradecanoyl  (cytosol)

168. Phospholipase A1 (phosphatidylethanolamine, n-C14:0) (periplasm), EC 3.1.1.32
   H2O + phosphatidylethanolamine ditetradecanoyl => H+ + Myristic acid + 2-Acyl-sn-glycero-3-phosphoethanolamine tetradecanoyl  (cytosol)

169. Phosphatidate phosphatase (n-C14:0), EC 3.1.3.4
   H2O + 1,2-ditetradecanoyl-sn-glycerol 3-phosphate => Phosphate + H+ + 1,2-Diacyl-sn-glycerol ditetradecanoyl  (cytosol)

170. diacylglycerol kinase (n-C14:0), EC 2.7.1.107
   ATP + 1,2-Diacyl-sn-glycerol ditetradecanoyl => ADP + 1,2-ditetradecanoyl-sn-glycerol 3-phosphate  (cytosol)

171. Phospholipase A1 (phosphatidate, n-C14:0) (periplasm), EC 3.1.1.32
   H2O + 1,2-ditetradecanoyl-sn-glycerol 3-phosphate => H+ + Myristic acid + 2-tetradecanoyl-sn-glycerol 3-phosphate  (cytosol)

172. myristoyl-1-acylglycerol-3-phosphate O-acyltransferase, EC 2.3.1.51
   Myristoyl-CoA + 1-tetradecanoyl-sn-glycerol 3-phosphate => CoA + 1,2-ditetradecanoyl-sn-glycerol 3-phosphate  (cytosol)

173. 3-oxoacyl-[acyl-carrier-protein] reductase (n-C12:1), EC 1.1.1.100
   NADPH + H+ + 3-oxo-cis-dodec-5-enoyl-[acyl-carrier protein] => NADP + (R)-3-hydroxy-cis-dodec-5-enoyl-[acyl-carrier protein]  (cytosol)

174. 3-oxoacyl-[acyl-carrier-protein] synthase (n-C14:1), EC 2.3.1.41
   H+ + Malonyl-acyl-carrierprotein- + cis-dodec-5-enoyl-[acyl-carrier protein] => CO2 + ACP + 3-oxo-cis-myristol-7-eoyl-[acyl-carrier protein]  (cytosol)

175. 3-oxoacyl-[acyl-carrier-protein] reductase (n-C14:1), EC 1.1.1.100
   NADPH + H+ + 3-oxo-cis-myristol-7-eoyl-[acyl-carrier protein] => NADP + (R)-3-hydroxy-cis-myristol-7-eoyl-[acyl-carrier protein]  (cytosol)

176. 3-oxoacyl-[acyl-carrier-protein] synthase (n-C16:1), EC 2.3.1.41
   H+ + Malonyl-acyl-carrierprotein- + Tetradecenoyl-ACP => CO2 + ACP + 3-oxo-cis-palm-9-eoyl-[acyl-carrier protein]  (cytosol)

177. 3-oxoacyl-[acyl-carrier-protein] reductase (n-C16:1), EC 1.1.1.100
   NADPH + H+ + 3-oxo-cis-palm-9-eoyl-[acyl-carrier protein] => NADP + (R)-3-hydroxy-cis-palm-9-eoyl-[acyl-carrier protein]  (cytosol)

178. 3-oxoacyl-[acyl-carrier-protein] synthase (n-C18:0), EC 2.3.1.41
   H+ + Malonyl-acyl-carrierprotein- + Palmitoyl-ACP => CO2 + ACP + 3-Oxooctadecanoyl-[acyl-carrier protein]  (cytosol)

179. 3-oxoacyl-[acyl-carrier-protein] reductase (n-C18:0), EC 1.1.1.100
   NADPH + H+ + 3-Oxooctadecanoyl-[acyl-carrier protein] => NADP + R-3-Hydroxyoctadecanoyl-acyl-carrierprotein-  (cytosol)

180. 3-oxoacyl-[acyl-carrier-protein] synthase (n-C18:1), EC 2.3.1.41
   H+ + Malonyl-acyl-carrierprotein- + Hexadecenoyl-ACP => CO2 + ACP + 3-oxo-cis-vacc-11-enoyl-[acyl-carrier protein]  (cytosol)

181. 3-oxoacyl-[acyl-carrier-protein] reductase (n-C18:1), EC 1.1.1.100
   NADPH + H+ + 3-oxo-cis-vacc-11-enoyl-[acyl-carrier protein] => NADP + (R)-3-hydroxy-cis-vacc-11-enoyl-[acyl-carrier protein]  (cytosol)

182. Spermidine acetyltransferase (N8), EC 2.3.1.57
   Acetyl-CoA + Spermidine => CoA + H+ + N8-Acetylspermidine  (cytosol)

183. Spermidine acetyltransferase (spermine), EC 2.3.1.57
   2 Acetyl-CoA + Spermine => 2 CoA + 2 H+ + N1,N12-Diacetylspermine  (cytosol)

184. Acetyl-CoA:N-hydroxyarylamine O-acetyltransferase, EC 2.3.1.118
   Acetyl-CoA + N-Hydroxyarylamine => CoA + N-(Acetyloxy)benzenamine  (cytosol)

185. Acetyl-CoA:histone acetyltransferase, EC 2.3.1.48
   Acetyl-CoA + Histone-L-lysine => CoA + Acetylhistone  (cytosol)

186. acetyl-CoA:phosphinothricin N-acetyltransferase, EC 2.3.1.183
   Acetyl-CoA + Phosphinothricin <=> CoA + N-Acetylphinothricin  (cytosol)

187. Selenocystathionine Lysteine-lyase (deaminating), EC 4.4.1.1
   H2O + Selenocystathionine <=> NH3 + 2-Oxobutyrate + Selenocysteine  (cytosol)

188. (S)-2-Aceto-2-hydroxybutanoate pyruvate-lyase (carboxylating), EC 2.2.1.6
   2-Oxobutyrate + 2-Hydroxyethyl-ThPP => TPP + 2-Aceto-2-hydroxybutanoate  (cytosol)

189. D-xylulose-5-phosphate:thiamin diphosphate, EC 2.2.1.1, 2.2.1.3
   TPP + D-Xylulose5-phosphate <=> Glyceraldehyde3-phosphate + 2-(1,2-Dihydroxyethyl)-TPP  (cytosol)

190. D-Sedoheptulose-7-phosphate:thiamin diphosphate, EC 2.2.1.1
   TPP + Sedoheptulose7-phosphate <=> ribose-5-phosphate + 2-(1,2-Dihydroxyethyl)-TPP  (cytosol)

191. 2-oxobutanoate:ferredoxin 2-oxidoreductase (CoA-propionylating), EC 1.2.7.1, 1.2.7.2
   CoA + 2-Oxobutyrate + Oxidizedferredoxin <=> CO2 + H+ + Propionyl-CoA + Reducedferredoxin  (cytosol)

192. L-Glutamate:ferredoxin oxidoreductase (transaminating), EC 1.4.7.1
   2 L-Glutamate + Oxidizedferredoxin <=> 2-Oxoglutarate + L-Glutamine + 2 H+ + Reducedferredoxin  (cytosol)

193. 4-Hydroxy-L-glutamate:2-oxoglutarate aminotransferase, EC 2.6.1.23, 2.6.1.1
   2-Oxoglutarate + 4-Hydroxy-L-glutamate <=> L-Glutamate + 4-Hydroxy-2-oxoglutarate  (cytosol)

194. 10-Formyltetrahydrofolate:L-glutamate ligase (ADP-forming), EC 6.3.2.12, 6.3.2.17
   ATP + L-Glutamate + 10-Formyltetrahydrofolate => ADP + Phosphate + H+ + 10-Formyl-THF-L-glutamate  (cytosol)

195. 10-Formyltetrahydrofolyl L-glutamate:L-glutamate gamma-ligase, EC 6.3.2.17
   ATP + L-Glutamate + 10-Formyl-THF-L-glutamate => ADP + Phosphate + H+ + 10-Formyl-THF-polyglutamate  (cytosol)

196. Aromatic-amino-acid:2-oxoglutarate aminotransferase, EC 2.6.1.57
   L-Glutamate + Aromatic oxo acid => 2-Oxoglutarate + 3 H+ + Aromatic amino acid  (cytosol)

197. 2-oxoglutarate synthase (rev), EC 1.2.7.3
   CO2 + H+ + Succinyl-CoA + Reducedferredoxin <=> CoA + 2-Oxoglutarate + Oxidizedferredoxin  (cytosol)

198. rxn11732, EC 1.1.1.95
   NADH + 2-Oxoglutarate + H+ => NAD + 2-Hydroxyglutarate  (cytosol)

199. D-Lysine:2-oxoglutarate aminotransferase, EC 2.6.1.21
   2-Oxoglutarate + D-Lysine <=> L-Glutamate + 2-Oxo-6-aminocaproate  (cytosol)

200. Reduced ferredoxin:H+ oxidoreductase, EC 1.12.7.2
   2 Oxidizedferredoxin + H2 => 2 H+ + 2 Reducedferredoxin  (cytosol)

201. Ferredoxin:NADP+ oxidoreductase, EC 1.18.1.2
   NADP + H+ + Reducedferredoxin <=> NADPH + Oxidizedferredoxin  (cytosol)

202. 3-(indol-3-yl)pyruvate:ferredoxin oxidoreductase, EC 1.2.7.8
   CO2 + H+ + S-2-(Indol-3-yl)acetyl-CoA + Reducedferredoxin => CoA + Indolepyruvate + Oxidizedferredoxin  (cytosol)

203. L-Serine hydro-lyase (adding homocysteine), EC 4.2.1.22
   H2O + Selenocystathionine => L-Serine + Selenohomocysteine  (cytosol)

204. L-Serine hydro-lyase (adding homocysteine), EC 4.2.1.22
   L-Serine + Homocysteine => H2O + Cystathionine  (cytosol)

205. O-Succinyl-L-homoserine succinate-lyase (adding cysteine), EC 2.5.1.48, 4.2.99.9
   Succinate + Cystathionine <=> L-Cysteine + O-Succinyl-L-homoserine  (cytosol)

206. thiazole phosphate synthesis (xylulose 5-phosphate), yeast-specific
   Glycine + H+ + L-Cysteine + D-Xylulose5-phosphate + O-Acetyl-L-homoserine => 3 H2O + CO2 + NH3 + Pyruvate + Acetate + GABA + 4-Methyl-5--2-phosphoethyl-thiazole  (cytosol)

207. PDH2, EC 1.2.7.1
   CoA + Pyruvate + FMN + H+ => CO2 + Acetyl-CoA + FMNH2  (cytosol)

208. TMDSf, EC 2.1.1.45
   5-10-Methylenetetrahydrofolate + dUMP + FMNH2 <=> FMN + Tetrahydrofolate + dTMP  (cytosol)

209. 5,6,7,8-Tetrahydrofolate:NAD+ oxidoreductase, EC 1.5.1.3
   NAD + Tetrahydrofolate => NADH + 3 H+ + Folate  (cytosol)

210. 5,6,7,8-Tetrahydrofolate:NADP+ oxidoreductase, EC 1.5.1.3
   NADP + Tetrahydrofolate => NADPH + 3 H+ + Folate  (cytosol)

211. 4-oxalcitromalate aldolase, EC 4.1.3.17
   4-oxalcitromalate <=> Pyruvate + Oxaloacetate  (cytosol)

212. rxn90004, EC 2.7.1.40
   Pyruvate + dCTP <=> Phosphoenolpyruvate + dCDP  (cytosol)

213. CTP:pyruvate O2-phosphotransferase, EC 2.7.1.40
   Phosphoenolpyruvate + CDP => Pyruvate + CTP  (cytosol)

214. rxn90005, EC 2.7.1.40
   Pyruvate + TTP <=> Phosphoenolpyruvate + dTDP  (cytosol)

215. UTP:pyruvate O2-phosphotransferase, EC 2.7.1.40
   UDP + Phosphoenolpyruvate => Pyruvate + UTP  (cytosol)

216. UTP:D-fructose-6-phosphate 1-phosphotransferase, EC 2.7.1.11
   UTP + D-fructose-6-phosphate => UDP + D-fructose-1,6-bisphosphate  (cytosol)

217. UTP:Sedoheptulose 7-phosphate 1-phosphotransferase, EC 2.7.1.11
   UTP + Sedoheptulose7-phosphate => UDP + Sedoheptulose 1,7-bisphosphate  (cytosol)

218. UDP-N-acetylglucosamine diphosphorylase, EC 2.7.7.23
   UTP + N-Acetyl-D-glucosamine1-phosphate <=> PPi + UDP-N-acetyl-D-galactosamine  (cytosol)

219. UDP-N-acetyl-D-galactosamine pyrophosphohydrolase (periplasm), EC 3.6.1.45
   H2O + UDP-N-acetyl-D-galactosamine => UMP + N-Acetyl-D-galactosamine 1-phosphate  (cytosol)

220. UDPMurAc(oyl-L-Ala-D-gamma-Glu-L-Lys-D-Ala-D-Ala):undecaprenyl-, EC 2.7.8.13
   Undecaprenylphosphate + UDP-N-acetylmuramoyl-L-alanyl-D-glutamyl-L-lysyl-D-alanyl-D-alanine <=> UMP + N-acetylmuramoyl-L-alanyl-D-glutamyl-L-lysyl-D-alanyl-D-alanine-diphosphoundecaprenol  (cytosol)

221. UDP-N-acetylglucosamine-N-acetylmuramyl-(pentapeptide)pyrophosphoryl-undecaprenol N-acetylglucosamine transferase, EC 2.4.1.227
   UDP-N-acetylglucosamine + N-acetylmuramoyl-L-alanyl-D-glutamyl-L-lysyl-D-alanyl-D-alanine-diphosphoundecaprenol <=> UDP + Undecaprenyl-diphospho-N-acetylmuramoyl-(N-acetylglucosamine)-L-alanyl-D-glutamyl-L-lysyl-D-alanyl-D-alanine  (cytosol)

222. Undecaprenyl-diphospho-N-acetylmuramoyl-(N-acetylglucosamine)-, EC 6.3.1.2
   ATP + NH3 + Undecaprenyl-diphospho-N-acetylmuramoyl-(N-acetylglucosamine)-L-alanyl-D-glutamyl-L-lysyl-D-alanyl-D-alanine => ADP + Phosphate + H+ + Undecaprenyl-diphospho-N-acetylmuramoyl-(N-acetylglucosamine)-L-alanyl-D-glutaminyl-L-lysyl-D-alanyl-D-alanine  (cytosol)

223. mevalonate kinase (utp), EC 2.7.1.36
   UTP + Mevalonic acid => UDP + 5-phosphomevalonate  (cytosol)

224. ITP:pyruvate O2-phosphotransferase, EC 2.7.1.40
   Phosphoenolpyruvate + IDP => Pyruvate + ITP  (cytosol)

225. ITP:D-fructose-6-phosphate 1-phosphotransferase, EC 2.7.1.11
   ITP + D-fructose-6-phosphate => IDP + D-fructose-1,6-bisphosphate  (cytosol)

226. adentylate kinase (ITP), EC 2.7.4.3
   AMP + ITP <=> ADP + IDP  (cytosol)

227. ITP:Sedoheptulose 7-phosphate 1-phosphotransferase, EC 2.7.1.11
   ITP + Sedoheptulose7-phosphate => IDP + Sedoheptulose 1,7-bisphosphate  (cytosol)

228. CTP:D-fructose-6-phosphate 1-phosphotransferase, EC 2.7.1.11
   CTP + D-fructose-6-phosphate => CDP + D-fructose-1,6-bisphosphate  (cytosol)

229. CTP:Sedoheptulose 7-phosphate 1-phosphotransferase, EC 2.7.1.11
   CTP + Sedoheptulose7-phosphate => CDP + Sedoheptulose 1,7-bisphosphate  (cytosol)

230. CTP:N-acylneuraminate cytidylyltransferase, EC 2.7.7.43
   CTP + N-Acylneuraminate => PPi + CMP-N-acylneuraminate  (cytosol)

231. CDP-diacylglycerol synthetase (n-C12:0), EC 2.7.7.41
   CTP + 1,2-didodecanoyl-sn-glycerol 3-phosphate <=> PPi + CDP-1,2-didodecanoylglycerol  (cytosol)

232. Phosphatidylglycerol synthase (n-C12:0), EC 2.7.8.5
   Glycerol-3-phosphate + CDP-1,2-didodecanoylglycerol <=> CMP + Phosphatidylglycerophosphate didodecanoyl  (cytosol)

233. phosphatidylglycerol phosphate phosphatase (n-C14:0), EC 3.1.3.27
   H2O + Phosphatidylglycerophosphate didodecanoyl => Phosphate + H+ + Phosphatidylglycerol didodecanoyl  (cytosol)

234. Phospholipase A1 (phosphatidylglycerol, n-C12:0) (periplasm), EC 3.1.1.32
   H2O + Phosphatidylglycerol didodecanoyl => H+ + ddca + 2-Acyl-sn-glycero-3-phosphoglycerol dodecanoyl  (cytosol)

235. fatty-acid-CoA ligase (dodecanoate transport via vectoral Co-A coupling), EC 6.2.1.3
   ATP + CoA + H+ + ddca => PPi + AMP + Lauroyl-CoA  (cytosol)

236. Phosphatidylserine syntase (n-C12:0), EC 2.7.8.8
   L-Serine + CDP-1,2-didodecanoylglycerol => CMP + H+ + phosphatidylserine didodecanoyl  (cytosol)

237. Phosphatidylserine decarboxylase (n-C12:0), EC 4.1.1.65
   2 H+ + phosphatidylserine didodecanoyl <=> CO2 + phosphatidylethanolamine didodecanoyl  (cytosol)

238. Phospholipase A1 (phosphatidylethanolamine, n-C12:0) (periplasm), EC 3.1.1.32
   H2O + phosphatidylethanolamine didodecanoyl => H+ + ddca + 2-Acyl-sn-glycero-3-phosphoethanolamine dodecanoyl  (cytosol)

239. CDP-diacylglycerol synthetase (n-C16:0), EC 2.7.7.41
   CTP + 1,2-dihexadecanoyl-sn-glycerol 3-phosphate <=> PPi + CDP-1,2-dihexadecanoylglycerol  (cytosol)

240. Phosphatidylglycerol synthase (n-C16:0), EC 2.7.8.5
   Glycerol-3-phosphate + CDP-1,2-dihexadecanoylglycerol => CMP + Phosphatidylglycerophosphate dihexadecanoyl  (cytosol)

241. phosphatidylglycerol phosphate phosphatase (n-C16:0), EC 3.1.3.27
   H2O + Phosphatidylglycerophosphate dihexadecanoyl => Phosphate + H+ + Phosphatidylglycerol dihexadecanoyl  (cytosol)

242. Phospholipase A1 (phosphatidylglycerol, n-C16:0) (periplasm), EC 3.1.1.32
   H2O + Phosphatidylglycerol dihexadecanoyl => H+ + Palmitate + 2-Acyl-sn-glycero-3-phosphoglycerol hexadecanoyl  (cytosol)

243. Phosphatidylserine syntase (n-C16:0), EC 2.7.8.8
   L-Serine + CDP-1,2-dihexadecanoylglycerol => CMP + H+ + phosphatidylserine dihexadecanoyl  (cytosol)

244. Phosphatidylserine decarboxylase (n-C16:0), EC 4.1.1.65
   2 H+ + phosphatidylserine dihexadecanoyl <=> CO2 + phosphatidylethanolamine dihexadecanoyl  (cytosol)

245. Phospholipase A1 (phosphatidylethanolamine, n-C16:0) (periplasm), EC 3.1.1.32
   H2O + phosphatidylethanolamine dihexadecanoyl => H+ + Palmitate + 2-Acyl-sn-glycero-3-phosphoethanolamine (n-C16:0)  (cytosol)

246. CDP-diacylglycerol synthetase (n-C16:1), EC 2.7.7.41
   CTP + 1,2-dihexadec-9-enoyl-sn-glycerol 3-phosphate <=> PPi + CDP-1,2-dihexadec-9-enoylglycerol  (cytosol)

247. Phosphatidylglycerol synthase (n-C16:1), EC 2.7.8.5
   Glycerol-3-phosphate + CDP-1,2-dihexadec-9-enoylglycerol <=> CMP + Phosphatidylglycerophosphate dihexadec-9-enoyl  (cytosol)

248. phosphatidylglycerol phosphate phosphatase (n-C16:1), EC 3.1.3.27
   H2O + Phosphatidylglycerophosphate dihexadec-9-enoyl => Phosphate + H+ + Phosphatidylglycerol dihexadec-9-enoyl  (cytosol)

249. Phospholipase A1 (phosphatidylglycerol, n-C16:1) (periplasm), EC 3.1.1.32
   H2O + Phosphatidylglycerol dihexadec-9-enoyl => H+ + hexadecenoate + 2-Acyl-sn-glycero-3-phosphoglycerol hexadec-9-enoyl  (cytosol)

250. Phosphatidylserine syntase (n-C16:1), EC 2.7.8.8
   L-Serine + CDP-1,2-dihexadec-9-enoylglycerol => CMP + H+ + phosphatidylserine dihexadec-9-enoyl  (cytosol)

251. Phosphatidylserine decarboxylase (n-C16:1), EC 4.1.1.65
   2 H+ + phosphatidylserine dihexadec-9-enoyl <=> CO2 + phosphatidylethanolamine dihexadec-9enoyl  (cytosol)

252. Phospholipase A1 (phosphatidylethanolamine, n-C16:1) (periplasm), EC 3.1.1.32
   H2O + phosphatidylethanolamine dihexadec-9enoyl => H+ + hexadecenoate + 2-Acyl-sn-glycero-3-phosphoethanolamine hexadec-9-enoyl  (cytosol)

253. ribonucleoside-triphosphate reductase (CTP) (flavodoxin)
   CTP + flavodoxin (reduced) <=> H2O + dCTP + flavodoxin (oxidized)  (cytosol)

254. flavodoxin reductase (NADPH), EC 1.18.1.2
   NADPH + H+ + flavodoxin (oxidized) <=> NADP + flavodoxin (reduced)  (cytosol)

255. ribonucleoside-triphosphate reductase (ATP) (flavodoxin)
   ATP + flavodoxin (reduced) <=> H2O + dATP + flavodoxin (oxidized)  (cytosol)

256. rxn90003, EC 2.7.2.3
   H+ + dATP + 3-Phosphoglycerate <=> dADP + 1,3-Bisphospho-D-glycerate  (cytosol)

257. rxn90002, EC 2.7.2.3
   H+ + 3-Phosphoglycerate + dGTP <=> 1,3-Bisphospho-D-glycerate + dGDP  (cytosol)

258. phosphopantothenate-cysteine ligase, EC 6.3.2.5
   CTP + L-Cysteine + 4-phosphopantothenate => Phosphate + H+ + CDP + (R)-4'-Phosphopantothenoyl-L-cysteine  (cytosol)

259. 2,3-Dihydroxybenzoate:L-serine ligase, EC 6.3.2.14
   ATP + L-Serine + 2,3-Dihydroxybenzoate => ADP + Phosphate + H+ + 2,3-Dihydroxy-N-benzoyl-L-serine  (cytosol)

260. 2,3-Dihydroxybenzoate:L-serine ligase, EC 6.3.2.14
   ATP + L-Serine + 2,3-Dihydroxybenzoate => PPi + AMP + 2,3-Dihydroxy-N-benzoyl-L-serine  (cytosol)

261. Phosphatidylserine syntase (Ecoli), EC 2.7.8.8
   L-Serine + CDP-diacylglycerol => CMP + phosphatidylserine (Ecoli)  (cytosol)

262. Phosphatidylserine decarboxylase (Ecoli), EC 4.1.1.65
   H+ + phosphatidylserine (Ecoli) => CO2 + Phosphatidylethanolamine (Ecoli)  (cytosol)

263. Se-Adenosylselenohomocysteine hydrolase, EC 3.3.1.1
   H2O + Se-Adenosylselenohomocysteine <=> Adenosine + Selenohomocysteine  (cytosol)

264. Acetamide amidohydrolase, EC 3.5.1.4
   H2O + Acetamide => NH3 + Acetate  (cytosol)

265. Acetyl-CoA:glycine C-acetyltransferase, EC 2.3.1.29
   CoA + 2-Amino-acetoacetate => Acetyl-CoA + Glycine  (cytosol)

266. D-Mannose-6-phosphate ketol-isomerase, EC 5.3.1.8
   D-mannose-6-phosphate <=> D-fructose-6-phosphate  (cytosol)

267. Pyrophosphate:D-fructose-6-phosphate 1-phosphotransferase, EC 2.7.1.90
   PPi + D-fructose-6-phosphate => Phosphate + H+ + D-fructose-1,6-bisphosphate  (cytosol)

268. D-Glucose-6-phosphate ketol-isomerase, EC 5.3.1.9
   D-glucose-6-phosphate <=> D-fructose-6-phosphate  (cytosol)

269. Glycerone phosphate phosphohydrolase (alkaline optimum), EC 3.1.3.1
   H2O + Glycerone-phosphate => Phosphate + H+ + Glycerone  (cytosol)

270. Dethiobiotin:sulfur sulfurtransferase, EC 2.8.1.6
   2 S + Dethiobiotin => BIOT + H2S  (cytosol)

271. Biotin:apo-[acetyl-CoA:carbondioxide ligase (ADP-forming)] ligase, EC 6.3.4.15
   ATP + H+ + BIOT + Apo-[acetyl-CoA carboxylase] => PPi + AMP + Holo-[acetyl-CoA carboxylase]  (cytosol)

272. protein N6-(octanoyl)lysine:sulfur sulfurtransferase, EC 2.8.1.8
   2 S-Adenosyl-L-methionine + 2 H2S + Protein N6-(octanoyl)lysine => 2 L-Methionine + 2 5'-Deoxyadenosine + Protein N6-(lipoyl)lysine  (cytosol)

273. Formate acetyltransferase-glycine, EC 1.97.1.4
   S-Adenosyl-L-methionine + Dihydroflavodoxin + [Formate C-acetyltransferase]-glycine <=> L-Methionine + 5'-Deoxyadenosine + Flavodoxin semiquinone + [Formate C-acetyltransferase]-glycin-2-yl radical  (cytosol)

274. 5-Methyltetrahyfrofolate:(acceptor) oxidoreductase, EC 1.5.1.20, 1.7.99.5
   5-10-Methylenetetrahydrofolate + FADH2 <=> FAD + 5-Methyltetrahydrofolate  (cytosol)

275. Phenol sulfate sulfohydrolase, EC 3.1.6.1
   H2O + Arylsulfate => Sulfate + H+ + Phenol  (cytosol)

276. Sulfate adenyltransferase, EC 2.7.7.4
   H2O + ATP + GTP + Sulfate => Phosphate + PPi + GDP + APS  (cytosol)

277. APSPTi, EC 1.8.4.10
   APS + trdrd => AMP + Sulfite + trdox  (cytosol)

278. S-(5-deoxy-D-ribos-5-yl)-L-homocysteine homocysteine-lyase, EC 4.4.1.21
   H2O + S-Ribosylhomocysteine => D-Ribose + Homocysteine  (cytosol)

279. N-D-ribosylpurine ribohydrolase, EC 3.2.2.1
   H2O + Nebularine <=> D-Ribose + Purine  (cytosol)

280. Purine nucleoside:orthophosphate ribosyltransferase, EC 2.4.2.1
   Phosphate + H+ + Nebularine <=> Purine + Ribose 1-phosphate  (cytosol)

281. Lactose 6-phosphate galactohydrolase, EC 3.2.1.23
   H2O + Lactose-6-phosphate => Phosphate + H+ + LACT  (cytosol)

282. Lactose galactohydrolase, EC 3.2.1.108, 3.2.1.23
   H2O + LACT => D-Glucose + Galactose  (cytosol)

283. Amylomaltase (maltohexaose), EC 2.4.1.25
   Maltose + Maltohexaose <=> D-Glucose + Maltoheptaose  (cytosol)

284. beta-glucosidase (methyl-alpha-D-glucoside), EC 3.2.1.21
   H2O + alpha-Methyl-D-glucoside <=> D-Glucose + Methanol  (cytosol)

285. beta-glucosidase, EC 3.2.1.21
   H2O + beta-Methylglucoside <=> D-Glucose + Methanol  (cytosol)

286. Protein-L-glutamate-O4-methyl-ester acylhydrolase, EC 3.1.1.61
   H2O + Protein glutamate methyl ester <=> H+ + Methanol + Protein glutamate  (cytosol)

287. S-Adenosyl-L-methionine:protein-L-glutamate O-methyltransferase, EC 2.1.1.80
   S-Adenosyl-L-methionine + Protein glutamate => S-Adenosyl-homocysteine + Protein glutamate methyl ester  (cytosol)

288. Dihydrolipoamide:NAD+ oxidoreductase, EC 1.8.1.4
   NAD + Dihydrolipoamide <=> NADH + H+ + Lipoamide  (cytosol)

289. Isomaltose 6-alpha-D-glucanohydrolase, EC 3.2.1.10
   H2O + Brachiose => 2 D-Glucose  (cytosol)

290. N-Acyl-O-acetylneuraminate O-acetylesterase, EC 3.1.1.53
   H2O + N-Acetyl-O-acetylneuraminate => Acetate + H+ + Neu5Ac  (cytosol)

291. succinyl-CoA:3-hydroxy-3-methylglutarate CoA-transferase, EC 2.8.3.13
   Succinyl-CoA + Meglutol <=> Succinate + HMG-CoA  (cytosol)

292. Pyrimidine-5'-nucleotide phosphoribo(deoxyribo)hydrolase, EC 3.2.2.10
   H2O + Pyrimidine 5'-nucleotide => 3 H+ + ribose-5-phosphate + Pyrimidine  (cytosol)

293. Shikimate:NADP+ 5-oxidoreductase, EC 1.1.1.25
   NADPH + H+ + 5-Dehydroshikimate => NADP + Shikimate  (cytosol)

294. Allantoin amidohydrolase, EC 3.5.2.5
   H2O + Allantoin => H+ + Allantoate  (cytosol)

295. allantoate amidohydrolase, EC 3.5.3.9
   2 H2O + 2 H+ + Allantoate => CO2 + 2 NH3 + Ureidoglycolate  (cytosol)

296. Cyclopentanol:NAD+ oxidoreductase, EC 1.1.1.163
   NADH + H+ + Cyclopentanone => NAD + Cyclopentanol  (cytosol)

297. (R)-10-Hydroxystearate 10-hydro-lyase, EC 4.2.1.53
   H2O + Oleate => (R)-10-Hydroxystearate  (cytosol)

298. 2-Propyn-1-al:NAD+ oxidoreductase, EC 1.2.1.3
   H2O + NAD + 2-Propyn-1-al => NADH + 2 H+ + Propynoate  (cytosol)

299. dTDPglucose 4-epimerase, EC 5.1.3.2
   dTDPglucose <=> dTDP-galactose  (cytosol)

300. 2-Acetolactate methylmutase, EC 5.4.99.3, 1.1.1.86
   2-Oxo-3-hydroxyisovalerate => ALCTT  (cytosol)

301. 3'-Ribonucleotide phosphohydrolase, EC 3.1.3.6
   H2O + 3'-Ribonucleotide => Phosphate + H+ + Ribonucleoside  (cytosol)

302. (2R,3S)-2,3-dimethylmalate hydro-lyase (dimethylmaleate-forming), EC 4.2.1.85
   (2R,3S)-2,3-Dimethylmalate <=> H2O + Dimethylmaleic acid  (cytosol)

303. Nucleoside-2',3'-cyclic-phosphate 3'-nucleotidohydrolase, EC 3.1.4.16
   H2O + 2',3'-Cyclic nucleotide => Nucleoside 3'-phosphate  (cytosol)

304. Galactosylglycerol galactohydrolase, EC 3.2.1.23
   H2O + Galactosylglycerol => Glycerol + Galactose  (cytosol)

305. (S,S)-Butane-2,3-diol:NAD+ oxidoreductase, EC 1.1.1.76
   NAD + (S,S)-2,3-Butanediol <=> NADH + H+ + (S)-Acetoin  (cytosol)

306. Trihexosylceramide N-acetylhexosaminohydrolase, EC 3.2.1.52
   H2O + Globoside => N-Acetyl-D-chondrosamine + Trihexosylceramide  (cytosol)

307. 3-Phospho-D-erythronate hydro-lyase, EC 4.2.1.11
   3-Phospho-D-erythronate <=> H2O + Phosphoenol-4-deoxy-3-tetrulosonate  (cytosol)

308. (S)-4-Amino-5-oxopentanoate:NADP+ 5-oxidoreductase, EC 1.2.1.41
   NADP + Phosphate + L-Glutamate1-semialdehyde <=> NADPH + L-Glutamyl 1-phosphate  (cytosol)

309. Glycoprotein-N-acetyl-D-glucosaminyl-phospho-D-mannose, EC 3.1.4.45
   H2O + Glycoprotein N-acetyl-D-glucosaminyl-phospho-D-mannose => N-Acetyl-D-glucosamine + Glycoprotein phospho-D-mannose  (cytosol)

310. beta-D-Galactopyranosyl-(13)-N-acetyl-D-hexosamine:phosphate, EC 2.4.1.211
   Phosphate + H+ + Lacto-N-biose <=> N-Acetyl-D-glucosamine + D-Galactose 1-phosphate  (cytosol)

311. UDPgalactose:beta-D-galactosyl-1,4-N-acetyl-D-glucosamine, EC 2.4.1.87
   UDP-galactose + N-Acetyllactosamine <=> UDP + alpha-D-Galactosyl-1,3-beta-D-galactosyl-1,4-N-acetyl-D-glucosamine  (cytosol)

312. UDPgalactose:beta-D-galactosyl-beta-1,4-N-acetyl-D-glucosaminyl-, EC 2.4.1.87
   UDP-galactose + beta-D-Galactosyl-beta-1,4-N-acetyl-D-glucosaminylglycopeptide <=> UDP + alpha-D-Galactosyl-1,3-D-galactosylbeta-1,4-N-acetyglucosaminyl- glycopeptide  (cytosol)

313. ATP:L-methione S-adenosyltransferase, EC 2.5.1.6
   H2O + ATP + Selenomethionine <=> Phosphate + PPi + Se-Adenosylselenomethionine  (cytosol)

314. dTDP-6-deoxy-L-mannose:NADP+ 4-oxidoreductase, EC 1.1.1.133
   NADPH + H+ + GDP-4-oxo-L-rhamnose => NADP + GDP-L-rhamnose  (cytosol)

315. rxn03282, EC 1.1.1.1
   NAD + 5beta-Cholestane-3alpha,7alpha,26-triol <=> NADH + H+ + 3alpha,7alpha-Dihydroxy-5beta-cholestan-26-al  (cytosol)

316. 3alpha,7alpha-Dihydroxy-5beta-cholestan-26-al:NAD+ oxidoreductase, EC 1.2.1.3
   H2O + NAD + 3alpha,7alpha-Dihydroxy-5beta-cholestan-26-al => NADH + 2 H+ + 3alpha,7alpha-Dihydroxy-5beta-cholestanate  (cytosol)

317. Bilirubin beta-diglucuronide glucuronosohydrolase, EC 3.2.1.31
   2 H2O + 4 H+ + Bilirubin-bisglucuronoside => 2 Glucuronate + D-Urobilinogen  (cytosol)

318. Bilirubin beta-diglucuronide glucuronosohydrolase, EC 1.-.-.-, 3.2.1.31
   2 H2O + 6 H+ + Bilirubin-bisglucuronoside + Donor <=> 2 Glucuronate + D-Urobilinogen + Oxidized donor  (cytosol)

319. Undecaprenyl-diphospho-N-acetylmuramoyl-(N-acetylglucosamine)-, EC 6.3.1.2
   ATP + NH3 + Undecaprenyl-diphospho-N-acetylmuramoyl--N-acetylglucosamine-L-ala-D-glu-meso-2-6-diaminopimeloyl-D-ala-D-ala => ADP + Phosphate + H+ + Undecaprenyl-diphospho-N-acetylmuramoyl-(N-acetylglucosamine)-L-alanyl-D-glutaminyl-meso-2,6-diaminopimeloyl-D-alanyl-D-alanine  (cytosol)

320. Gal-beta1->3GalNAc-beta1->4Gal-beta1->4Glc-beta1->1'Cer, EC 3.2.1.23
   H2O + GA1 => Galactose + GA2  (cytosol)

321. beta-D-Galactosyl-1,4-beta-D-glucosylceramide, EC 3.2.1.52
   H2O + GA2 => N-Acetyl-D-chondrosamine + LacCer  (cytosol)

322. rxn03548, EC 1.1.1.1
   trans-3-Chloro-2-propene-1-ol => 2 H+ + 3-Chloroallyl aldehyde  (cytosol)

323. ADPglucose:sn-glycerol-3-phosphate 2-beta-D-glucosyltransferase, EC 1.2.1.3
   H2O + 3-Chloroallyl aldehyde => 3 H+ + cis-3-Chloroacrylic acid  (cytosol)

324. rxn03549, EC 1.1.1.1
   cis-3-Chloro-2-propene-1-ol => 2 H+ + 3-Chloroallyl aldehyde  (cytosol)

325. trans-hexaprenyltranstransferase, EC 2.5.1.30
   Isopentenyldiphosphate + all-trans-Hexaprenyl diphosphate => PPi + all-trans-Heptaprenyl diphosphate  (cytosol)

326. nitric oxide, NAD(P)H2:oxygen oxidoreductase, EC 1.14.12.17
   NADH + 2 O2 + 2 NO => NAD + H+ + 2 Nitrate  (cytosol)

327. nitric oxide, NADPH2:oxygen oxidoreductase, EC 1.14.12.17
   NADPH + 2 O2 + 2 NO => NADP + H+ + 2 Nitrate  (cytosol)

328. rxn04286
   dTDP-4-oxo-6-deoxy-D-glucose <=> dTDP-3-oxo-6-deoxy-D-glucose  (cytosol)

329. rxn04866, EC 1.1.1.271
   NADPH + H+ + GDP-4-keto-6-L-deoxygalactose => NADP + GDP-L-fucose  (cytosol)

330. di-trans,poly-cis-decaprenyl-diphosphate:isopentenyl-diphosphate, EC 2.5.1.31
   Isopentenyldiphosphate + all trans Decaprenyl diphosphate => PPi + Bactoprenyl diphosphate  (cytosol)

331. murein polymerizing transglycosylase 2 (three linked units)
   Undecaprenyl-diphospho-N-acetylmuramoyl--N-acetylglucosamine-L-ala-D-glu-meso-2-6-diaminopimeloyl-D-ala-D-ala + two linked disacharide pentapeptide murein units (uncrosslinked, middle of chain) <=> Bactoprenyl diphosphate + three linked disacharide pentapeptide murein units (uncrosslinked, middle of chain)  (cytosol)

332. murein crosslinking transpeptidase 1A:(A2pm->D-ala) (periplasm)
   three linked disacharide pentapeptide murein units (uncrosslinked, middle of chain) <=> 2 D-Alanine + three disacharide linked murein units (pentapeptide crosslinked tetrapeptide (A2pm->D-ala) tetrapeptide corsslinked tetrapeptide (A2pm->D-ala)) (middle of chain)  (cytosol)

333. murein D,D-carboxypeptidase (murein5px4p) (periplasm), EC 3.4.16.4
   H2O + two disacharide linked murein units, pentapeptide crosslinked tetrapeptide (A2pm->D-ala) (middle of chain) <=> D-Alanine + two disacharide linked murein units, tetrapeptide corsslinked tetrapeptide (A2pm->D-ala) (middle of chain)  (cytosol)

334. murein D,D-carboxypeptidase (murein5px4px4p) (periplasm), EC 3.4.16.4
   H2O + three disacharide linked murein units (pentapeptide crosslinked tetrapeptide (A2pm->D-ala) tetrapeptide corsslinked tetrapeptide (A2pm->D-ala)) (middle of chain) <=> D-Alanine + three disacharide linked murein units (tetrapeptide crosslinked tetrapeptide (A2pm->D-ala) & tetrapeptide corsslinked tetrapeptide (A2pm->D-ala)) (middle of chain)  (cytosol)

335. murein D,D-carboxypeptidase (murein5p5p) (periplasm), EC 3.4.16.4
   H2O + two linked disacharide pentapeptide murein units (uncrosslinked, middle of chain) <=> D-Alanine + two linked disacharide pentapeptide and tetrapeptide murein units (uncrosslinked, middle of chain)  (cytosol)

336. murein D,D-carboxypeptidase (murein5p4p) (periplasm), EC 3.4.16.4
   H2O + two linked disacharide pentapeptide and tetrapeptide murein units (uncrosslinked, middle of chain) <=> D-Alanine + two linked disacharide tetrapeptide murein units (uncrosslinked, middle of chain)  (cytosol)

337. murein D,D-carboxypeptidase (murein5p3p) (periplasm), EC 3.4.16.4
   H2O + two linked disacharide pentapeptide and tripeptide murein units (uncrosslinked, middle of chain) <=> D-Alanine + two linked disacharide tetrapeptide and tripeptide murein units (uncrosslinked, middle of chain)  (cytosol)

338. murein L,D-carboxypeptidase (murein4p4p) (periplasm), EC 3.4.17.13
   H2O + two linked disacharide tetrapeptide murein units (uncrosslinked, middle of chain) <=> D-Alanine + two linked disacharide tetrapeptide and tripeptide murein units (uncrosslinked, middle of chain)  (cytosol)